Energy Production and Conversion in an organism or community that the file does not name
Subsystem of SRR9206397.asm1 (Gibbons-Lab/2021_microbiome_course_data), a genome-scale metabolic model of an organism or community that the file does not name. It holds 8 reactions and 7 genes.
The model file names no subsystems; reactions are grouped by the subsystem or pathway that their identifiers have in BiGG, VMH, KEGG or MetaCyc, so a group may be only a fragment of its pathway.

reaction | equation | compartment | EC | gene rule | PMID
ACLS_a: Acetolactate synthase | H+ + Pyruvate + Thiamine diphosphate -> CO2 + Hydroxy ethyl Thiamin diphosphate | cytosol | 2.2.1.6 | k141_78_16 | -
FADH2D: FADH2 dehydrogenase (menaquinone 7 as acceptor) | FADH2 + Menaquinone 7 -> FAD + Menaquinol 7 | cytosol | - | k141_138_19 | -
ICITRED: Isocitrate:NADP+ oxidoreductase (decarboxylating) | Isocitrate + NADP+ <-> H+ + NADPH + Oxalosuccinate | cytosol | - | k141_75_56 | -
OSUCCL: Oxalosuccinate carboxy-lyase (2-oxoglutarate-forming) | H+ + Oxalosuccinate -> 2-Oxoglutarate + CO2 | cytosol | - | k141_75_56 | -
PFK_4: Phosphofructokinase (s7p) | ATP + Sedoheptulose 7-phosphate -> ADP + Sedoheptulose 1,7-bisphosphate + H+ | cytosol | - | k141_75_49 | -
POX3: Pyruvate:menaquinone oxidoreductase | H2O + Menaquinone 7 + Pyruvate -> Acetate + CO2 + Menaquinol 7 | cytosol | - | k141_28_43 | -
ACS_1: Acetyl-CoA synthetase | Acetate + ATP + CoA -> Acetyl-CoA + AMP + Diphosphate | cytosol | - | k141_108_35 | -
SUCD2: Succinate dehydrogenase dehydrogenase (menaquinone 8 as acceptor) | FAD + 2 H+ + Menaquinone 7 + Succinate -> FADH2 + Fumarate + Menaquinol 7 | cytosol | - | k141_34_4 | -